AGORA2 Escherichia coli KTE49: Glycerophospholipid metabolism (part 2 of 2)
Organism: Escherichia coli KTE49
205 reactions and 77 genes.

- Glycerol 3-phosphate + H+ + fa1coa,Iso-C14:0 CoA Isotetradecanoyl-CoA -> 1-isotetradecanoyl-sn-glycerol 3-phosphate (12-methyl-tridecanoyl, iso-C14) + CoA in the cytosol. isotetradecanoyl-glycerol-3-phosphate O-acyltransferase (EC 2.3.1.15), encoded by (A1S7_RS23310 or WP_001272796.1) or (A1S7_RS04955 and A1S7_RS15600).
- 1-isotetradecanoyl-sn-glycerol 3-phosphate (12-methyl-tridecanoyl, iso-C14) + fa1coa,Iso-C14:0 CoA Isotetradecanoyl-CoA -> CoA + H+ + 1,2-diisotetradecanoyl-sn-glycerol 3-phosphate (12-methyl-tridecanoyl, iso-C14) in the cytosol. isotetradecanoyl-1-acylglycerol-3-phosphate O-acyltransferase (EC 2.3.1.51), encoded by A1S7_RS05195.
- CTP + H+ + 1,2-diisotetradecanoyl-sn-glycerol 3-phosphate (12-methyl-tridecanoyl, iso-C14) -> CDP-1,2-diisotetradecanoylglycerol (12-methyl-tridecanoyl, iso-C14) + Diphosphate in the cytosol. isotetradecanoyl-phosphatidate cytidylyltransferase (EC 2.7.7.41), encoded by WP_000922441.1 or A1S7_RS20290.
- CDP-1,2-diisotetradecanoylglycerol (12-methyl-tridecanoyl, iso-C14) + Glycerol 3-phosphate -> CMP + H+ + Phosphatidylglycerophosphate (12-methyltridecanoyl, iso-C14) in the cytosol. isotetradecanoyl-CDPdiacylglycerolsn-glycerol-3-phosphate 3-phosphatidyltransferase (EC 2.7.8.5), encoded by A1S7_RS11310 or WP_001160187.1.
- H2O + Phosphatidylglycerophosphate (12-methyltridecanoyl, iso-C14) -> Phosphatidylglycerol (12-methyltridecanoyl, iso-C14) + phosphate in the cytosol. isotetradecanoyl-Phosphatidylglycerophosphate phosphohydrolase (EC 3.1.3.27), encoded by (WP_000154050.1 or A1S7_RS19155) or (WP_001256547.1 or A1S7_RS14040).
- CDP-1,2-diisotetradecanoylglycerol (12-methyl-tridecanoyl, iso-C14) + L-serine -> CMP + H+ + Phosphatidylserine (12-methyl-tridecanoyl, iso-C14) in the cytosol. isotetradecanoyl-CDPdiacylglycerol-serine O-phosphatidyltransferase (EC 2.7.8.8), encoded by A1S7_RS07635.
- H+ + Phosphatidylserine (12-methyl-tridecanoyl, iso-C14) -> CO2 + Phosphatidylethanolamine (12-methyl-tridecanoyl, iso-C14) in the cytosol. isotetradecanoyl-phosphatidylserine decarboxylase (EC 4.1.1.65), encoded by A1S7_RS22570.
- Glycerol 3-phosphate + H+ + fa3coa,Iso-C15:0 CoA Isopentadecanoyl-CoA -> 1-isopentadecanoyl-sn-glycerol 3-phosphate (13-methyl-tetradecanoyl, iso-C15) + CoA in the cytosol. isopentadecanoyl-glycerol-3-phosphate O-acyltransferase (EC 2.3.1.15), encoded by (WP_001272796.1 or A1S7_RS23310) or (A1S7_RS04955 and A1S7_RS15600).
- 1-isopentadecanoyl-sn-glycerol 3-phosphate (13-methyl-tetradecanoyl, iso-C15) + fa3coa,Iso-C15:0 CoA Isopentadecanoyl-CoA -> CoA + H+ + 1,2-diisopentadecanoyl-sn-glycerol 3-phosphate (13-methyl-tetradecanoyl, iso-C15) in the cytosol. isopentadecanoyl-1-acylglycerol-3-phosphate O-acyltransferase (EC 2.3.1.51), encoded by A1S7_RS05195.
- CTP + H+ + 1,2-diisopentadecanoyl-sn-glycerol 3-phosphate (13-methyl-tetradecanoyl, iso-C15) -> CDP-1,2-diisopentadecanoylglycerol (13-methyl-tetradecanoyl, iso-C15) + Diphosphate in the cytosol. isopentadecanoyl-phosphatidate cytidylyltransferase (EC 2.7.7.41), encoded by A1S7_RS20290 or WP_000922441.1.
- CDP-1,2-diisopentadecanoylglycerol (13-methyl-tetradecanoyl, iso-C15) + Glycerol 3-phosphate -> CMP + H+ + Phosphatidylglycerophosphate (13-methyltetradecanoyl, iso-C15) in the cytosol. isopentadecanoyl-CDPdiacylglycerolsn-glycerol-3-phosphate 3-phosphatidyltransferase (EC 2.7.8.5), encoded by WP_001160187.1 or A1S7_RS11310.
- H2O + Phosphatidylglycerophosphate (13-methyltetradecanoyl, iso-C15) -> Phosphatidylglycerol (13-methyltetradecanoyl, iso-C15) + phosphate in the cytosol. isopentadecanoyl-Phosphatidylglycerophosphate phosphohydrolase (EC 3.1.3.27), encoded by (A1S7_RS19155 or WP_000154050.1) or (WP_001256547.1 or A1S7_RS14040).
- CDP-1,2-diisopentadecanoylglycerol (13-methyl-tetradecanoyl, iso-C15) + L-serine -> CMP + H+ + Phosphatidylserine (13-methyl-tetradecanoyl, iso-C15) in the cytosol. isopentadecanoyl-CDPdiacylglycerol-serine O-phosphatidyltransferase (EC 2.7.8.8), encoded by A1S7_RS07635.
- H+ + Phosphatidylserine (13-methyl-tetradecanoyl, iso-C15) -> CO2 + Phosphatidylethanolamine (13-methyl-tetradecanoyl, iso-C15) in the cytosol. isopentadecanoyl-phosphatidylserine decarboxylase (EC 4.1.1.65), encoded by A1S7_RS22570.
- Glycerol 3-phosphate + H+ + fa6coa,Iso-C16:0 CoA Isohexadecanoyl-CoA -> 1-isohexadecanoyl-sn-glycerol 3-phosphate (14-methyl-pentadecanoyl, iso-C16) + CoA in the cytosol. isohexadecanoyl-glycerol-3-phosphate O-acyltransferase (EC 2.3.1.15), encoded by (WP_001272796.1 or A1S7_RS23310) or (A1S7_RS04955 and A1S7_RS15600).
- 1-isohexadecanoyl-sn-glycerol 3-phosphate (14-methyl-pentadecanoyl, iso-C16) + fa6coa,Iso-C16:0 CoA Isohexadecanoyl-CoA -> CoA + H+ + 1,2-diisohexadecanoyl-sn-glycerol 3-phosphate (14-methyl-pentadecanoyl, iso-C16) in the cytosol. isohexadecanoyl-1-acylglycerol-3-phosphate O-acyltransferase (EC 2.3.1.51), encoded by A1S7_RS05195.
- CTP + H+ + 1,2-diisohexadecanoyl-sn-glycerol 3-phosphate (14-methyl-pentadecanoyl, iso-C16) -> CDP-1,2-diisohexadecanoylglycerol (14-methyl-pentadecanoyl, iso-C16) + Diphosphate in the cytosol. isohexadecanoyl-phosphatidate cytidylyltransferase (EC 2.7.7.41), encoded by A1S7_RS20290 or WP_000922441.1.
- CDP-1,2-diisohexadecanoylglycerol (14-methyl-pentadecanoyl, iso-C16) + Glycerol 3-phosphate -> CMP + H+ + Phosphatidylglycerophosphate (14-methylpentadecanoyl, iso-C16) in the cytosol. isohexadecanoyl-CDPdiacylglycerolsn-glycerol-3-phosphate 3-phosphatidyltransferase (EC 2.7.8.5), encoded by WP_001160187.1 or A1S7_RS11310.
- H2O + Phosphatidylglycerophosphate (14-methylpentadecanoyl, iso-C16) -> Phosphatidylglycerol (14-methylpentadecanoyl, iso-C16) + phosphate in the cytosol. isohexadecanoyl-Phosphatidylglycerophosphate phosphohydrolase (EC 3.1.3.27), encoded by (WP_000154050.1 or A1S7_RS19155) or (A1S7_RS14040 or WP_001256547.1).
- CDP-1,2-diisohexadecanoylglycerol (14-methyl-pentadecanoyl, iso-C16) + L-serine -> CMP + H+ + Phosphatidylserine (14-methyl-pentadecanoyl, iso-C16) in the cytosol. isohexadecanoyl-CDPdiacylglycerol-serine O-phosphatidyltransferase (EC 2.7.8.8), encoded by A1S7_RS07635.
- H+ + Phosphatidylserine (14-methyl-pentadecanoyl, iso-C16) -> CO2 + Phosphatidylethanolamine (14-methyl-pentadecanoyl, iso-C16) in the cytosol. isohexadecanoyl-phosphatidylserine decarboxylase (EC 4.1.1.65), encoded by A1S7_RS22570.
- Glycerol 3-phosphate + fa11coa, Iso-C17:0 CoA Isoheptadecanoyl-CoA -> 1-isoheptadecanoyl-sn-glycerol 3-phosphate (15-methyl-hexadecanoyl, iso-C17) + CoA in the cytosol. isoheptadecanoyl-glycerol-3-phosphate O-acyltransferase (EC 2.3.1.15), encoded by (WP_001272796.1 or A1S7_RS23310) or (A1S7_RS04955 and A1S7_RS15600).
- 1-isoheptadecanoyl-sn-glycerol 3-phosphate (15-methyl-hexadecanoyl, iso-C17) + fa11coa, Iso-C17:0 CoA Isoheptadecanoyl-CoA -> CoA + 1,2-diisoheptadecanoyl-sn-glycerol 3-phosphate (15-methyl-hexadecanoyl, iso-C17) in the cytosol. isoheptadecanoyl-1-acylglycerol-3-phosphate O-acyltransferase (EC 2.3.1.51), encoded by A1S7_RS05195.
- CTP + H+ + 1,2-diisoheptadecanoyl-sn-glycerol 3-phosphate (15-methyl-hexadecanoyl, iso-C17) -> CDP-1,2-diisoheptadecanoylglycerol (15-methyl-hexadecanoyl, iso-C17) + Diphosphate in the cytosol. isoheptadecanoyl-phosphatidate cytidylyltransferase (EC 2.7.7.41), encoded by WP_000922441.1 or A1S7_RS20290.
- CDP-1,2-diisoheptadecanoylglycerol (15-methyl-hexadecanoyl, iso-C17) + Glycerol 3-phosphate -> CMP + H+ + Phosphatidylglycerophosphate (15-methyl-hexadecanoyl, iso-C17) in the cytosol. isoheptadecanoyl-CDPdiacylglycerolsn-glycerol-3-phosphate 3-phosphatidyltransferase (EC 2.7.8.5), encoded by A1S7_RS11310 or WP_001160187.1.
- H2O + Phosphatidylglycerophosphate (15-methyl-hexadecanoyl, iso-C17) -> Phosphatidylglycerol (15-methyl-hexadecanoyl, iso-C17) + phosphate in the cytosol. isoheptadecanoyl-Phosphatidylglycerophosphate phosphohydrolase (EC 3.1.3.27), encoded by (WP_000154050.1 or A1S7_RS19155) or (WP_001256547.1 or A1S7_RS14040).
- CDP-1,2-diisoheptadecanoylglycerol (15-methyl-hexadecanoyl, iso-C17) + L-serine -> CMP + H+ + Phosphatidylserine (15-methyl-hexadecanoyl, iso-C17) in the cytosol. isoheptadecanoyl-CDPdiacylglycerol-serine O-phosphatidyltransferase (EC 2.7.8.8), encoded by A1S7_RS07635.
- H+ + Phosphatidylserine (15-methyl-hexadecanoyl, iso-C17) -> CO2 + Phosphatidylethanolamine (15-methyl-hexadecanoyl, iso-C17) in the cytosol. isoheptadecanoyl-phosphatidylserine decarboxylase (EC 4.1.1.65), encoded by A1S7_RS22570.
- CTP + Glycerol 3-phosphate + H+ -> CDPglycerol + Diphosphate in the cytosol. glycerol-3-phosphate cytidylyltransferase (EC 2.7.7.39), encoded by A1S7_RS19985 or WP_000859530.1.
- Glycerol 3-phosphate + NAD+ <-> Dihydroxyacetone phosphate + H+ + NADH in the cytosol. Glycerol-3-Phosphate Dehydrogenase (NAD) (EC 1.1.1.94), encoded by A1S7_RS02295 or A1S7_RS02295.
- Dihydroxyacetone phosphate + H2O -> glycerone + phosphate in the cytosol. Alkaline Phosphatase (EC 3.1.3.1), encoded by (WP_001295821.1 or A1S7_RS19320) or WP_000114256.1.
- Acyl coenzyme A + Dihydroxyacetone phosphate <-> 1-acylglycerone 3-phosphate(2-) + CoA + H+ in the cytosol. Acyl-CoA:glycerone-phosphate O-acyltransferase, encoded by WP_001122786.1 or A1S7_RS23480.
- Glycerol 3-phosphate + NADP+ -> Dihydroxyacetone phosphate + H+ + NADPH in the cytosol. glycerol-3-phosphate dehydrogenase (NADP) (EC 1.1.1.94), encoded by A1S7_RS02295 or A1S7_RS02295.
- Glycerol 3-phosphate + Ubiquinone-8 -> Dihydroxyacetone phosphate + Ubiquinol-8 in the cytosol. glycerol-3-phosphate dehydrogenase (ubiquinone-8) (EC 1.1.99.5), encoded by WP_000448164.1.
- Glycerol 3-phosphate + Menaquinone 8 -> Dihydroxyacetone phosphate + Menaquinol 8 in the cytosol. glycerol-3-phosphate dehydrogenase (menaquinone-8) (EC 1.1.99.5), encoded by A1S7_RS03235 or (A1S7_RS09175 and (WP_001209934.1 or A1S7_RS09170)).
- 2-Demethylmenaquinone 8 + Glycerol 3-phosphate -> 2-Demethylmenaquinol 8 + Dihydroxyacetone phosphate in the cytosol. glycerol-3-phosphate dehydrogenase (demethylmenaquinone-8) (EC 1.1.99.5), encoded by A1S7_RS03235 or ((WP_001209934.1 or A1S7_RS09170) and A1S7_RS09175).
- FAD + Glycerol 3-phosphate -> Dihydroxyacetone phosphate + FADH2 in the cytosol. glycerol 3 phosphate dehydrogenase FAD irreversible, encoded by (WP_001209934.1 or A1S7_RS09170) or A1S7_RS03235 or A1S7_RS09175 or WP_000448164.1.
- CDP-1,2-ditetradecanoylglycerol + L-serine -> CMP + H+ + phosphatidylserine (ditetradecanoyl, n-C14:0) in the cytosol. Phosphatidylserine syntase (n-C14:0) (EC 2.7.8.8), encoded by A1S7_RS07635.
- H+ + phosphatidylserine (ditetradecanoyl, n-C14:0) -> CO2 + phosphatidylethanolamine (ditetradecanoyl, n-C14:0) in the cytosol. Phosphatidylserine decarboxylase (n-C14:0) (EC 4.1.1.65), encoded by A1S7_RS22570.
- N-Acyl-L-amino acid + H2O <-> R total + H+ + L-2-Amino acid in the cytosol. N-Acyl-L-amino-acid amidohydrolase, encoded by WP_001277795.1.
- ATP + CoA + Pimelate -> AMP + Pimeloyl-CoA + Diphosphate in the cytosol. 6-carboxyhexanoate-CoA ligase (EC 6.2.1.14), no gene assigned.
- 1,2-Diacyl-sn-glycerol (didodecanoyl, n-C12:0) + ATP -> ADP + H+ + 1,2-didodecanoyl-sn-glycerol 3-phosphate in the cytosol. diacylglycerol kinase (n-C12:0) (EC 2.7.1.107), encoded by A1S7_RS23305 or WP_000002899.1.
- 1,2-Diacyl-sn-glycerol (ditetradecanoyl, n-C14:0) + ATP -> ADP + H+ + 1,2-ditetradecanoyl-sn-glycerol 3-phosphate in the cytosol. diacylglycerol kinase (n-C14:0) (EC 2.7.1.107), encoded by A1S7_RS23305 or WP_000002899.1.
- 1,2-Diacyl-sn-glycerol (ditetradec-7-enoyl, n-C14:1) + ATP -> ADP + H+ + 1,2-ditetradec-7-enoyl-sn-glycerol 3-phosphate in the cytosol. diacylglycerol kinase (n-C14:1) (EC 2.7.1.107), encoded by WP_000002899.1 or A1S7_RS23305.
- 1,2-Diacyl-sn-glycerol (dihexadecanoyl, n-C16:0) + ATP -> ADP + H+ + 1,2-dihexadecanoyl-sn-glycerol 3-phosphate in the cytosol. diacylglycerol kinase (n-C16:0) (EC 2.7.1.107), encoded by A1S7_RS23305 or WP_000002899.1.
- 1,2-Diacyl-sn-glycerol (dihexadec-9-enoyl, n-C16:1) + ATP -> ADP + H+ + 1,2-dihexadec-9-enoyl-sn-glycerol 3-phosphate in the cytosol. diacylglycerol kinase (n-C16:1) (EC 2.7.1.107), encoded by A1S7_RS23305 or WP_000002899.1.
- 1,2-Diacyl-sn-glycerol (dioctadecanoyl, n-C18:0) + ATP -> ADP + H+ + 1,2-dioctadecanoyl-sn-glycerol 3-phosphate in the cytosol. diacylglycerol kinase (n-C18:0) (EC 2.7.1.107), encoded by WP_000002899.1 or A1S7_RS23305.
- 1,2-Diacyl-sn-glycerol (dioctadec-11-enoyl, n-C18:1) + ATP -> ADP + H+ + 1,2-dioctadec-11-enoyl-sn-glycerol 3-phosphate in the cytosol. diacylglycerol kinase (n-C18:1) (EC 2.7.1.107), encoded by WP_000002899.1 or A1S7_RS23305.
- (2-Aminoethyl)phosphonate + CTP + H+ -> CMP-2-aminoethylphosphonate + Diphosphate in the cytosol. Ethanolamine-Phosphate Cytidylyltransferase (EC 2.7.7.14), encoded by A1S7_RS18185.
- sn-Glycero-3-phosphocholine + H2O -> Choline + Glycerol 3-phosphate + H+ in the cytosol. Glycerophosphodiester Phosphodiesterase (Glycerophosphocholine) (EC 3.1.4.2, 3.1.4.46), encoded by (WP_000073605.1 or WP_000779086.1 or A1S7_RS03130) or A1S7_RS09185.
- Choline + NADP+ <-> betaine aldehyde + H+ + NADPH in the cytosol. Choline dehydrogenase (NADP), encoded by A1S7_RS00880 or WP_000234742.1 or A1S7_RS13410 or WP_000646085.1 or A1S7_RS26650 or WP_000737372.1 or A1S7_RS22060 or A1S7_RS19520 or WP_001058819.1 or A1S7_RS17975 or WP_000645210.1 or A1S7_RS02380 or A1S7_RS14510.
- cholesterol + Phosphatidylcholine -> lysophosphatidylcholine + cholesterol ester in the cytosol. Phosphatidylcholine:Sterol O-Acyltransferase (EC 2.3.1.43), encoded by WP_000524942.1 or WP_000118852.1 or A1S7_RS17525.
- 2-Acyl-Sn-Glycero-3-Phosphocholine <-> lysophosphatidylcholine in the cytosol. Lysolecithin 2,3-acylmutase, encoded by WP_000071137.1 or A1S7_RS04405.
- 1,2-Dianteisoheptadecanoyl-sn-glycerol + ATP -> ADP + H+ + 1,2-dianteisoheptadecanoyl-sn-glycerol 3-phosphate (14-methyl-hexadecanoyl, anteiso-C17) in the cytosol. anteisoheptadecanoyl-Diacylglycerol kinase (EC 2.7.1.107), encoded by WP_000002899.1 or A1S7_RS23305.
- 1,2-Dianteisopentadecanoyl-sn-glycerol + ATP -> ADP + H+ + 1,2-dianteisopentadecanoyl-sn-glycerol 3-phosphate (12-methyl-tetradecanoyl, anteiso-C15) in the cytosol. anteisopentadecanoyl-Diacylglycerol kinase (EC 2.7.1.107), encoded by A1S7_RS23305 or WP_000002899.1.
- 1,2-Diisoheptadecanoyl-sn-glycerol + ATP -> ADP + H+ + 1,2-diisoheptadecanoyl-sn-glycerol 3-phosphate (15-methyl-hexadecanoyl, iso-C17) in the cytosol. isoheptadecanoyl-Diacylglycerol kinase (EC 2.7.1.107), encoded by A1S7_RS23305 or WP_000002899.1.
- 1,2-Diisohexadecanoyl-sn-glycerol + ATP -> ADP + H+ + 1,2-diisohexadecanoyl-sn-glycerol 3-phosphate (14-methyl-pentadecanoyl, iso-C16) in the cytosol. isohexadecanoyl-Diacylglycerol kinase (EC 2.7.1.107), encoded by WP_000002899.1 or A1S7_RS23305.
- 1,2-Diisopentadecanoyl-sn-glycerol + ATP -> ADP + H+ + 1,2-diisopentadecanoyl-sn-glycerol 3-phosphate (13-methyl-tetradecanoyl, iso-C15) in the cytosol. isopentadecanoyl-Diacylglycerol kinase (EC 2.7.1.107), encoded by A1S7_RS23305 or WP_000002899.1.
- 1,2-Diisotetradecanoyl-sn-glycerol + ATP -> ADP + H+ + 1,2-diisotetradecanoyl-sn-glycerol 3-phosphate (12-methyl-tridecanoyl, iso-C14) in the cytosol. isotetradecanoyl-Diacylglycerol kinase (EC 2.7.1.107), encoded by WP_000002899.1 or A1S7_RS23305.
- 1-Acyl-sn-glycero-3-phosphoethanolamine (n-C12:0) + H2O -> laurate + sn-Glycero-3-phosphoethanolamine + H+ in the cytosol. Lysophospholipase L1 (2-acylglycerophosphoethanolamine, n-C12:0) (EC 3.1.1.5), encoded by WP_000487669.1 or A1S7_RS01215.
- sn-Glycero-3-phosphoethanolamine + H2O -> Ethanolamine + Glycerol 3-phosphate + H+ in the cytosol. Glycerophosphodiester phosphodiesterase (Glycerophosphoethanolamine) (EC 3.1.4.46), encoded by (A1S7_RS03130 or WP_000779086.1 or WP_000073605.1) or A1S7_RS09185.
- 1-Acyl-sn-glycero-3-phosphoethanolamine (n-C14:0) + H2O -> sn-Glycero-3-phosphoethanolamine + H+ + tetradecanoate (n-C14:0) in the cytosol. Lysophospholipase L1 (2-acylglycerophosphoethanolamine, n-C14:0) (EC 3.1.1.5), encoded by A1S7_RS01215 or WP_000487669.1.
- 1-Acyl-sn-glycero-3-phosphoethanolamine (n-C14:1) + H2O -> sn-Glycero-3-phosphoethanolamine + H+ + tetradecenoate (n-C14:1) in the cytosol. Lysophospholipase L1 (2-acylglycerophosphoethanolamine, n-C14:1) (EC 3.1.1.5), encoded by WP_000487669.1 or A1S7_RS01215.
- 1-Acyl-sn-glycero-3-phosphoethanolamine (n-C16:0) + H2O -> sn-Glycero-3-phosphoethanolamine + H+ + Hexadecanoate (n-C16:0) in the cytosol. Lysophospholipase L1 (2-acylglycerophosphoethanolamine, n-C16:0) (EC 3.1.1.5), encoded by A1S7_RS01215 or WP_000487669.1.
- 1-Acyl-sn-glycero-3-phosphoethanolamine (n-C16:1) + H2O -> sn-Glycero-3-phosphoethanolamine + H+ + Hexadecenoate (n-C16:1) in the cytosol. Lysophospholipase L1 (2-acylglycerophosphoethanolamine, n-C16:1) (EC 3.1.1.5), encoded by WP_000487669.1 or A1S7_RS01215.
- 1-Acyl-sn-glycero-3-phosphoethanolamine (n-C18:0) + H2O -> sn-Glycero-3-phosphoethanolamine + H+ + octadecanoate (n-C18:0) in the cytosol. Lysophospholipase L1 (2-acylglycerophosphoethanolamine, n-C18:0) (EC 3.1.1.5), encoded by A1S7_RS01215 or WP_000487669.1.
- 1-Acyl-sn-glycero-3-phosphoethanolamine (n-C18:1) + H2O -> sn-Glycero-3-phosphoethanolamine + H+ + octadecenoate (n-C18:1) in the cytosol. Lysophospholipase L1 (2-acylglycerophosphoethanolamine, n-C18:1) (EC 3.1.1.5), encoded by A1S7_RS01215 or WP_000487669.1.
- 1-Acyl-sn-glycero-3-phosphoglycerol (n-C12:0) + H2O -> laurate + Glycerophosphoglycerol + H+ in the cytosol. Lysophospholipase L1 (2-acylglycerophosphoglycerol, n-C12:0) (EC 3.1.1.5), encoded by A1S7_RS01215 or WP_000487669.1.
- Glycerophosphoglycerol + H2O -> Glycerol 3-phosphate + Glycerol + H+ in the cytosol. Glycerophosphodiester phosphodiesterase (Glycerophosphoglycerol) (EC 3.1.4.46), encoded by (WP_000779086.1 or A1S7_RS03130 or WP_000073605.1) or A1S7_RS09185.
- 1-Acyl-sn-glycero-3-phosphoglycerol (n-C14:0) + H2O -> Glycerophosphoglycerol + H+ + tetradecanoate (n-C14:0) in the cytosol. Lysophospholipase L1 (2-acylglycerophosphoglycerol, n-C14:0) (EC 3.1.1.5), encoded by WP_000487669.1 or A1S7_RS01215.
- 1-Acyl-sn-glycero-3-phosphoglycerol (n-C14:1) + H2O -> Glycerophosphoglycerol + H+ + tetradecenoate (n-C14:1) in the cytosol. Lysophospholipase L1 (2-acylglycerophosphoglycerol, n-C14:1) (EC 3.1.1.5), encoded by WP_000487669.1 or A1S7_RS01215.
- 1-Acyl-sn-glycero-3-phosphoglycerol (n-C16:0) + H2O -> Glycerophosphoglycerol + H+ + Hexadecanoate (n-C16:0) in the cytosol. Lysophospholipase L1 (2-acylglycerophosphoglycerol, n-C16:0) (EC 3.1.1.5), encoded by WP_000487669.1 or A1S7_RS01215.
- 1-Acyl-sn-glycero-3-phosphoglycerol (n-C16:1) + H2O -> Glycerophosphoglycerol + H+ + Hexadecenoate (n-C16:1) in the cytosol. Lysophospholipase L1 (2-acylglycerophosphoglycerol, n-C16:1) (EC 3.1.1.5), encoded by A1S7_RS01215 or WP_000487669.1.
- 1-Acyl-sn-glycero-3-phosphoglycerol (n-C18:0) + H2O -> Glycerophosphoglycerol + H+ + octadecanoate (n-C18:0) in the cytosol. Lysophospholipase L1 (2-acylglycerophosphoglycerol, n-C18:0) (EC 3.1.1.5), encoded by A1S7_RS01215 or WP_000487669.1.
- 1-Acyl-sn-glycero-3-phosphoglycerol (n-C18:1) + H2O -> Glycerophosphoglycerol + H+ + octadecenoate (n-C18:1) in the cytosol. Lysophospholipase L1 (2-acylglycerophosphoglycerol, n-C18:1) (EC 3.1.1.5), encoded by A1S7_RS01215 or WP_000487669.1.
- 2-dodecanoyl-sn-glycerol 3-phosphate + H2O -> laurate + Glycerol 3-phosphate + 2 H+ in the cytosol. Lysophospholipase L2 (2-acylglycerophosphotidate, n-C12:0) (EC 3.1.1.5), encoded by WP_000487669.1 or A1S7_RS01215.
- 2-tetradecanoyl-sn-glycerol 3-phosphate + H2O -> Glycerol 3-phosphate + 2 H+ + tetradecanoate (n-C14:0) in the cytosol. Lysophospholipase L2 (2-acylglycerophosphotidate, n-C14:0) (EC 3.1.1.5), encoded by A1S7_RS01215 or WP_000487669.1.
- 2-tetradec-7-enoyl-sn-glycerol 3-phosphate + H2O -> Glycerol 3-phosphate + 2 H+ + tetradecenoate (n-C14:1) in the cytosol. Lysophospholipase L2 (2-acylglycerophosphotidate, n-C14:1) (EC 3.1.1.5), encoded by A1S7_RS01215 or WP_000487669.1.
- 2-hexadecanoyl-sn-glycerol 3-phosphate + H2O -> Glycerol 3-phosphate + 2 H+ + Hexadecanoate (n-C16:0) in the cytosol. Lysophospholipase L2 (2-acylglycerophosphotidate, n-C16:0) (EC 3.1.1.5), encoded by WP_000487669.1 or A1S7_RS01215.
- 2-hexadec-9-enoyl-sn-glycerol 3-phosphate + H2O -> Glycerol 3-phosphate + 2 H+ + Hexadecenoate (n-C16:1) in the cytosol. Lysophospholipase L2 (2-acylglycerophosphotidate, n-C16:1) (EC 3.1.1.5), encoded by WP_000487669.1 or A1S7_RS01215.
- 2-octadecanoyl-sn-glycerol 3-phosphate + H2O -> Glycerol 3-phosphate + 2 H+ + octadecanoate (n-C18:0) in the cytosol. Lysophospholipase L2 (2-acylglycerophosphotidate, n-C18:0) (EC 3.1.1.5), encoded by A1S7_RS01215 or WP_000487669.1.
- 2-octadec-11-enoyl-sn-glycerol 3-phosphate + H2O -> Glycerol 3-phosphate + 2 H+ + octadecenoate (n-C18:1) in the cytosol. Lysophospholipase L2 (2-acylglycerophosphotidate, n-C18:1) (EC 3.1.1.5), encoded by A1S7_RS01215 or WP_000487669.1.
- 2-Acyl-sn-glycero-3-phosphoethanolamine (n-C12:0) + H2O -> laurate + sn-Glycero-3-phosphoethanolamine + H+ in the cytosol. Lysophospholipase L2 (2-acylglycerophosphoethanolamine, n-C12:0) (EC 3.1.1.5), encoded by WP_000487669.1 or A1S7_RS01215.
- 2-Acyl-sn-glycero-3-phosphoethanolamine (n-C14:0) + H2O -> sn-Glycero-3-phosphoethanolamine + H+ + tetradecanoate (n-C14:0) in the cytosol. Lysophospholipase L2 (2-acylglycerophosphoethanolamine, n-C14:0) (EC 3.1.1.5), encoded by A1S7_RS01215 or WP_000487669.1.
- 2-Acyl-sn-glycero-3-phosphoethanolamine (n-C14:1) + H2O -> sn-Glycero-3-phosphoethanolamine + H+ + tetradecenoate (n-C14:1) in the cytosol. Lysophospholipase L2 (2-acylglycerophosphoethanolamine, n-C14:1) (EC 3.1.1.5), encoded by WP_000487669.1 or A1S7_RS01215.
- 2-Acyl-sn-glycero-3-phosphoethanolamine (n-C16:0) + H2O -> sn-Glycero-3-phosphoethanolamine + H+ + Hexadecanoate (n-C16:0) in the cytosol. Lysophospholipase L2 (2-acylglycerophosphoethanolamine, n-C16:0) (EC 3.1.1.5), encoded by A1S7_RS01215 or WP_000487669.1.
- 2-Acyl-sn-glycero-3-phosphoethanolamine (n-C16:1) + H2O -> sn-Glycero-3-phosphoethanolamine + H+ + Hexadecenoate (n-C16:1) in the cytosol. Lysophospholipase L2 (2-acylglycerophosphoethanolamine, n-C16:1) (EC 3.1.1.5), encoded by WP_000487669.1 or A1S7_RS01215.
- 2-Acyl-sn-glycero-3-phosphoethanolamine (n-C18:0) + H2O -> sn-Glycero-3-phosphoethanolamine + H+ + octadecanoate (n-C18:0) in the cytosol. Lysophospholipase L2 (2-acylglycerophosphoethanolamine, n-C18:0) (EC 3.1.1.5), encoded by WP_000487669.1 or A1S7_RS01215.
- 2-Acyl-sn-glycero-3-phosphoethanolamine (n-C18:1) + H2O -> sn-Glycero-3-phosphoethanolamine + H+ + octadecenoate (n-C18:1) in the cytosol. Lysophospholipase L2 (2-acylglycerophosphoethanolamine, n-C18:1) (EC 3.1.1.5), encoded by A1S7_RS01215 or WP_000487669.1.
- 2-Acyl-sn-glycero-3-phosphoglycerol (n-C12:0) + H2O -> laurate + Glycerophosphoglycerol + H+ in the cytosol. Lysophospholipase L2 (2-acylglycerophosphoglycerol, n-C12:0) (EC 3.1.1.5), encoded by WP_000487669.1 or A1S7_RS01215.
- 2-Acyl-sn-glycero-3-phosphoglycerol (n-C14:0) + H2O -> Glycerophosphoglycerol + H+ + tetradecanoate (n-C14:0) in the cytosol. Lysophospholipase L2 (2-acylglycerophosphoglycerol, n-C14:0) (EC 3.1.1.5), encoded by WP_000487669.1 or A1S7_RS01215.
- 2-Acyl-sn-glycero-3-phosphoglycerol (n-C14:1) + H2O -> Glycerophosphoglycerol + H+ + tetradecenoate (n-C14:1) in the cytosol. Lysophospholipase L2 (2-acylglycerophosphoglycerol, n-C14:1) (EC 3.1.1.5), encoded by A1S7_RS01215 or WP_000487669.1.
- 2-Acyl-sn-glycero-3-phosphoglycerol (n-C16:0) + H2O -> Glycerophosphoglycerol + H+ + Hexadecanoate (n-C16:0) in the cytosol. Lysophospholipase L2 (2-acylglycerophosphoglycerol, n-C16:0) (EC 3.1.1.5), encoded by A1S7_RS01215 or WP_000487669.1.
- 2-Acyl-sn-glycero-3-phosphoglycerol (n-C16:1) + H2O -> Glycerophosphoglycerol + H+ + Hexadecenoate (n-C16:1) in the cytosol. Lysophospholipase L2 (2-acylglycerophosphoglycerol, n-C16:1) (EC 3.1.1.5), encoded by WP_000487669.1 or A1S7_RS01215.
- 2-Acyl-sn-glycero-3-phosphoglycerol (n-C18:0) + H2O -> Glycerophosphoglycerol + H+ + octadecanoate (n-C18:0) in the cytosol. Lysophospholipase L2 (2-acylglycerophosphoglycerol, n-C18:0) (EC 3.1.1.5), encoded by A1S7_RS01215 or WP_000487669.1.
- 2-Acyl-sn-glycero-3-phosphoglycerol (n-C18:1) + H2O -> Glycerophosphoglycerol + H+ + octadecenoate (n-C18:1) in the cytosol. Lysophospholipase L2 (2-acylglycerophosphoglycerol, n-C18:1) (EC 3.1.1.5), encoded by WP_000487669.1 or A1S7_RS01215.
- H2O + Serine phosphoethanolamine <-> O-phosphonatoethanaminium(1-) + H+ + L-serine in the cytosol. Serine-phosphoethanolamine ethanolaminephosphohydrolase, encoded by A1S7_RS23670 or A1S7_RS05095.
- CTP + O-phosphonatoethanaminium(1-) + H+ -> CDP-ethanolamine(1-) + Diphosphate in the cytosol. Phosphoethanolamine Cytidyltransferase (EC 2.7.7.14), encoded by A1S7_RS18185.
- 1-alkyl 2-acylglycerol + CDP-ethanolamine(1-) + H+ -> 1-alkyl 2-acylglycerol 3-phosphoethanolamine + CMP + H2O in the cytosol. Alkyl Acylglycerol Phosphoethanolamine Transferase, encoded by A1S7_RS20755 or WP_000964131.1.
- S-Adenosyl-L-methionine + O-phosphonatoethanaminium(1-) <-> N-methylethanolaminium phosphate(1-) + S-Adenosyl-L-homocysteine + H+ in the cytosol. S-Adenosyl-L-Methionine:Ethanolamine-Phosphate N-Methyltransferase (EC 2.1.1.103), encoded by WP_000139094.1.
- N-methylethanolaminium phosphate(1-) + CTP + H+ <-> CDP-N-methylethanolamine + Diphosphate in the cytosol. CTP:N-methylethanolamine-phosphate cytidylyltransferase, encoded by A1S7_RS07015 or WP_000246149.1.